One subsystem of Path2Models BMID000000140499, a genome-scale metabolic model of Bacillus cereus (strain AH820): 4 reactions and 12 genes.
The model assigns no subsystems; reactions are grouped by the KEGG pathway of their KEGG reaction, so a group may be only a fragment of its pathway. Arrows are two-way because the pipeline did not curate directions.

1. L-Alanine:NAD+ oxidoreductase (deaminating), EC 1.4.1.1
   H2O + L-alanine zwitterion + NAD(+) <-> H(+) + NADH(2-) + NH4(+) + pyruvate  (intracellular)
   Genes: BCAH820_0649 or BCAH820_4741 or MetaCyc_GHSL_659_MONOMER or MetaCyc_GHSL_4754_MONOMER
   KEGG R00396

2. L-glutamate:NAD+ oxidoreductase (deaminating), EC 1.4.1.2, 1.4.1.3, 1.4.1.4
   H2O + NAD(+) + L-glutamate <-> H(+) + NADH(2-) + NH4(+) + 2-oxoglutarate  (intracellular)
   Genes: BCAH820_1585 or BCAH820_0513 or BCAH820_1639 or MetaCyc_GHSL_1596_MONOMER
   KEGG R00243

3. acetyl-CoA:phosphate acetyltransferase, EC 2.3.1.8
   CoA + acetyl phosphate(2-) <-> acetyl-CoA(4-) + phosphate  (intracellular)
   Genes: BCAH820_5481 or MetaCyc_GHSL_5496_MONOMER
   KEGG R00230

4. ATP:acetate phosphotransferase, EC 2.7.2.1, 2.7.2.15
   acetyl phosphate(2-) + ADP <-> acetate + ATP  (intracellular)
   Genes: BCAH820_4755 or MetaCyc_GHSL_4768_MONOMER
   KEGG R00315

Subsystem: Taurine and hypotaurine metabolism